Biotin metabolism in Klebsiella pneumoniae subsp pneumoniae KPNIH5
Subsystem of AGORA2 Klebsiella pneumoniae subsp pneumoniae KPNIH5, a genome-scale metabolic model of Klebsiella pneumoniae subsp pneumoniae KPNIH5, version 2.01. It holds 19 reactions and 17 genes.
Reactions are grouped by the subsystem they have in other AGORA2 strains.

reaction | equation | compartment | EC | gene rule | PMID
AOXSr: 8-amino-7-oxononanoate synthase | L-alanine + H+ + Pimeloyl-CoA <=> 8-Amino-7-oxononanoate + CO2 + CoA | cytoplasm | 2.3.1.47 | - | -
AMAOTr: adenosylmethionine-8-amino-7-oxononanoate transaminase | 8-Amino-7-oxononanoate + S-Adenosyl-L-methionine <=> S-Adenosyl-4-methylthio-2-oxobutanoate + 7,8-Diaminononanoate | cytoplasm | 2.6.1.62 | 1087444.3.2454.peg or 1087444.3.5327.peg | -
DBTS: dethiobiotin synthase | ATP + CO2 + 7,8-Diaminononanoate => ADP + Dethiobiotin + 3 H+ + phosphate | cytoplasm | 6.3.3.3 | 1087444.3.2458.peg or 1087444.3.4250.peg | -
BTS4: Biotin synthase | S-Adenosyl-L-methionine + Dethiobiotin + Sulfur => Biotin + 5-Deoxyadenosine + H+ + L-methionine | cytoplasm | 2.8.1.6 | 1087444.3.2455.peg | -
BAAH: Biotin-amide amidohydrolase | Biotin amide + H2O <=> Biotin + Ammonium | cytoplasm | - | KPNIH5_RS12580 or KPNIH5_RS17240 or WP_002883011.1 | -
BSORx: Biotin sulfoxide reductase | d-biotin d-sulfoxide + H+ + NADH => Biotin + H2O + NAD+ | cytoplasm | 1.-.-.- | WP_004151652.1 or KPNIH5_RS06190 or KPNIH5_RS03025 or WP_004152428.1 | -
BSORy: Biotin sulfoxide reductase | d-biotin d-sulfoxide + H+ + NADPH => Biotin + H2O + NADP+ | cytoplasm | 1.-.-.- | WP_004151652.1 or KPNIH5_RS06190 or WP_004152428.1 or KPNIH5_RS03025 | -
BTNCLi: biotin-carboxyl-carrier-protein:carbon-dioxide ligase (ADP-forming) | Holocarboxylase (biotin covalent bound to Lys residue of apoC) + ATP + Bicarbonate => ADP + Carboxybiotin-carboxyl-carrier protein + H+ + phosphate | cytoplasm | - | (KPNIH5_RS26360 and unknown gene and KPNIH5_RS00720 and KPNIH5_RS26355) or WP_004143002.1 | -
BTND1: Biotinidase (Biotin) | Biocytin + H2O => Biotin + L-lysine | cytoplasm | 3.5.1.12 | WP_002883011.1 or KPNIH5_RS17240 or KPNIH5_RS12580 | -
MALCOAMT: Malonyl-CoA methyltransferase BioC | S-Adenosyl-L-methionine + Malonyl-CoA => S-Adenosyl-L-homocysteine + Malonyl-CoA methyl ester | cytoplasm | 2.1.1.197 | - | -
MALCOACD: Malonyl-CoA condensation catalyzed by FabH | H+ + Malonyl-[acyl-carrier protein] + Malonyl-CoA methyl ester => 3-ketoglutaryl-ACP methyl ester + CO2 + CoA | cytoplasm | - | - | -
3OAACPR1: 3-ketoacyl-ACP-reductase (FabG) | 3-ketoglutaryl-ACP methyl ester + H+ + NADPH => 3-hydroxyglutaryl-ACP methyl ester + NADP+ | cytoplasm | - | - | -
3HACPR1: 3-hydroxyacyl-ACP-dehydratase (FabZ) | 3-hydroxyglutaryl-ACP methyl ester => Enoylglutaryl-ACP methyl ester + H2O | cytoplasm | - | - | -
EACPR1: Enoyl-ACP-reductase (FabI) | Enoylglutaryl-ACP methyl ester + H+ + NADPH => Glutaryl-ACP methyl ester + NADP+ | cytoplasm | - | - | -
GACPCD: Glutaryl-ACP condensation catalyzed by FabB or FabF | Glutaryl-ACP methyl ester + H+ + Malonyl-[acyl-carrier protein] => 3-ketopimeloyl-ACP methyl ester + acyl carrier protein + CO2 | cytoplasm | - | - | -
3OAACPR2: 3-ketoacyl-ACP-reductase (FabG) | 3-ketopimeloyl-ACP methyl ester + H+ + NADPH => 3-hydroxypimeloyl-ACP methyl ester + NADP+ | cytoplasm | - | - | -
3HACPR2: 3-hydroxyacyl-ACP-dehydratase (FabZ) | 3-hydroxypimeloyl-ACP methyl ester => Enoylpimeloyl-ACP methyl ester + H2O | cytoplasm | - | - | -
EACPR2: Enoyl-ACP-reductase (FabI) | Enoylpimeloyl-ACP methyl ester + H+ + NADPH => NADP+ + Pimeloyl-ACP methyl ester | cytoplasm | - | - | -
PMACPME: Cleavage of ester from pimeloyl-ACP methyl ester (BioH) | H2O + Pimeloyl-ACP methyl ester => H+ + methanol + Pimeloyl-ACP | cytoplasm | 3.1.1.85 | 1087444.3.1402_4.peg | -

Genes: 1087444.3.2454.peg, 1087444.3.5327.peg, KPNIH5_RS12580, KPNIH5_RS17240, WP_002883011.1, WP_004151652.1, KPNIH5_RS06190, KPNIH5_RS03025, WP_004152428.1, KPNIH5_RS26360, KPNIH5_RS00720, KPNIH5_RS26355, WP_004143002.1, 1087444.3.2455.peg, 1087444.3.2458.peg, 1087444.3.4250.peg, 1087444.3.1402_4.peg